Novobiocin biosynthesis - Methylomonas sp. UP202
KEGG pathway meup00401
Organism: Methylomonas sp. UP202 (Prokaryotes > Bacteria > other Gammaproteobacteria > Methylomonas)
Genes are placed on KEGG's reference pathway by orthology. The organism may not use every step.
Only part of this genome's gene assignments is listed here.
Class: Metabolism > Biosynthesis of other secondary metabolites

Reactions:
* L-Tyrosine <=> 3-(4-Hydroxyphenyl)pyruvate. L-Tyrosine + 2-Oxoglutarate <=> 3-(4-Hydroxyphenyl)pyruvate + L-Glutamate (R00734, EC 2.6.1.1, 2.6.1.9). Catalysed by aspartate aminotransferase: QC632_10290; histidinol-phosphate aminotransferase: hisC (QC632_01665), hisC (QC632_11365).
* Prephenate => 3-(4-Hydroxyphenyl)pyruvate. Prephenate + NAD+ <=> 3-(4-Hydroxyphenyl)pyruvate + CO2 + NADH + H+ (R01728, EC 1.3.1.12). Catalysed by prephenate dehydrogenase: QC632_11370.
